One subsystem of CLasIshi_M15 (cristalzucsd/Liberibacter), a genome-scale metabolic model of an organism or community that the file does not name: 4 reactions and 1 gene.

reaction | equation | compartment | EC | gene rule | PMID
NADH hydratase | H2O + Nicotinamide adenine dinucleotide - reduced => (R)-NADHX | unknownCompartment1 | - | VBICanLib130745_0592 | -
NADH hydratase | H2O + Nicotinamide adenine dinucleotide - reduced => Adenosine 5'-(3-{5-[(2S)-5-carbamoyl-2-hydroxy-3,4-dihydropyridin-1-yl]-5-deoxy-?-D-ribofuranosyl} dihydrogen diphosphate) | unknownCompartment1 | - | VBICanLib130745_0592 | -
NADPH hydratase | Nicotinamide adenine dinucleotide phosphate - reduced + H2O => (R)-NADPHX | unknownCompartment1 | - | VBICanLib130745_0592 | -
NADPH hydratase | Nicotinamide adenine dinucleotide phosphate - reduced + H2O => (S)-NADPHX | unknownCompartment1 | - | VBICanLib130745_0592 | -

Subsystem: Metabolite Repair